One subsystem of Path2Models BMID000000140955, a genome-scale metabolic model of Leptotrichia buccalis (strain ATCC 14201 / DSM 1135 / JCM 12969 / NCTC 10249): 1 reaction and 1 gene.
The model assigns no subsystems; reactions are grouped by the KEGG pathway of their KEGG reaction, so a group may be only a fragment of its pathway. Arrows are two-way because the pipeline did not curate directions.

reaction | equation | compartment | EC | gene rule | PMID
FMNH2:NAD+ oxidoreductase | 2 H(+) + NADH(2-) + flavin mononucleotide ⇌ FMNH2 + NAD(+) | intracellular | 1.5.1.-, 1.5.1.29, 1.5.1.39, 1.5.1.41, 1.5.1.42 | MetaCyc_GHCR_1604_MONOMER | -

Subsystem: Biosynthesis of type II polyketide products